Threonine and Lysine Metabolism in Lactobacillus acidophilus NCFM
Subsystem of EMBL GEMs Lactobacillus acidophilus NCFM, a genome-scale metabolic model of Lactobacillus acidophilus NCFM. It holds 13 reactions and 12 genes.
The model file names no subsystems; reactions are grouped by the subsystem or pathway that their identifiers have in BiGG, VMH, KEGG or MetaCyc, so a group may be only a fragment of its pathway.

reaction | equation | compartment | EC | gene rule | PMID
ASPK: Aspartate kinase | L-Aspartate + ATP ⇌ 4-Phospho-L-aspartate + ADP | cytosol | 2.7.2.4 | YP_193742.1 or YP_194081.1 | -
ASAD: Aspartate-semialdehyde dehydrogenase | L-Aspartate 4-semialdehyde + Nicotinamide adenine dinucleotide phosphate + Phosphate ⇌ 4-Phospho-L-aspartate + H+ + Nicotinamide adenine dinucleotide phosphate - reduced | cytosol | 1.2.1.11 | YP_193749.1 | -
ATHRDHr: L-allo-threonine dehydrogenase | L-Allo-threonine + Nicotinamide adenine dinucleotide phosphate ⇌ L-2-Amino-3-oxobutanoate + H+ + Nicotinamide adenine dinucleotide phosphate - reduced | cytosol | 1.1.1.381 | YP_193833.1 | -
HSDy: Homoserine dehydrogenase (NADPH) | L-Homoserine + Nicotinamide adenine dinucleotide phosphate ⇌ L-Aspartate 4-semialdehyde + H+ + Nicotinamide adenine dinucleotide phosphate - reduced | cytosol | 1.1.1.3 | YP_194079.1 | -
DHDPS: Dihydrodipicolinate synthase | L-Aspartate 4-semialdehyde + Pyruvate → 2,3-Dihydrodipicolinate + H+ + 2 H2O | cytosol | - | YP_193746.1 | -
DHDPRy: Dihydrodipicolinate reductase (NADPH) | 2,3-Dihydrodipicolinate + H+ + Nicotinamide adenine dinucleotide phosphate - reduced → Nicotinamide adenine dinucleotide phosphate + 2,3,4,5-Tetrahydrodipicolinate | cytosol | 1.3.1.26 | YP_193747.1 | -
THDPS: Tetrahydrodipicolinate succinylase | H2O + Succinyl-CoA + 2,3,4,5-Tetrahydrodipicolinate → Coenzyme A + N-Succinyl-2-L-amino-6-oxoheptanedioate | cytosol | 2.3.1.117 | - | -
SDPTA: Succinyldiaminopimelate transaminase | 2-Oxoglutarate + N-Succinyl-LL-2,6-diaminoheptanedioate ⇌ L-Glutamate + N-Succinyl-2-L-amino-6-oxoheptanedioate | cytosol | 2.6.1.17 | - | -
HSK: Homoserine kinase | ATP + L-Homoserine → ADP + H+ + O-Phospho-L-homoserine | cytosol | 2.7.1.39 | YP_194078.1 | -
THRS: Threonine synthase | H2O + O-Phospho-L-homoserine → Phosphate + L-Threonine | cytosol | 4.2.3.1 | YP_194080.1 | -
SDPDS: Succinyl-diaminopimelate desuccinylase | H2O + N-Succinyl-LL-2,6-diaminoheptanedioate → LL-2,6-Diaminoheptanedioate + Succinate | cytosol | 3.5.1.18 | YP_193875.1 | -
DAPE: Diaminopimelate epimerase | LL-2,6-Diaminoheptanedioate ⇌ Meso-2,6-Diaminoheptanedioate | cytosol | 5.1.1.7 | YP_193741.1 | -
DAPDC: Diaminopimelate decarboxylase | Meso-2,6-Diaminoheptanedioate + H+ → CO2 + L-Lysine | cytosol | 4.1.1.20 | YP_193743.1 | -